Path2Models BMID000000140674: Pentose and glucuronate interconversions
Organism: Methanospirillum hungatei JF-1 (strain ATCC 27890 / DSM 864 / NBRC 100397 / JF-1)
2 reactions and 8 genes.
The model assigns no subsystems; reactions are grouped by the KEGG pathway of their KEGG reaction, so a group may be only a fragment of its pathway. Arrows are two-way because the pipeline did not curate directions.

1. UTP:alpha-D-glucose-1-phosphate uridylyltransferase, EC 2.7.7.9
   H(+) + diphosphate(3-) + UDP-D-glucose(2-) <=> H(+) + UTP (3-) + alpha-D-glucose 1-phosphate(2-)  (intracellular)
   Genes: galU or galU or MetaCyc_GH0L_2136_MONOMER or MetaCyc_GH0L_3125_MONOMER

2. UDP-glucose:NAD+ 6-oxidoreductase, EC 1.1.1.22
   H2O + UDP-D-glucose(2-) + 2 NAD(+) <=> 3 H(+) + 2 NADH(2-) + UDP-alpha-D-glucuronate(3-)  (intracellular)
   Genes: MHUN_RS10970 or MHUN_RS16055 or MetaCyc_GH0L_2162_MONOMER or MetaCyc_GH0L_2135_MONOMER or MetaCyc_GH0L_3124_MONOMER